Benzoate degradation in Francisella philomiragia
Subsystem of 28110.68 (emmamglass/ProbioticsAndWomensHealth), a genome-scale metabolic model of Francisella philomiragia. It holds 4 reactions and 5 genes.
The model file names no subsystems; reactions are grouped by the subsystem or pathway that their identifiers have in BiGG, VMH, KEGG or MetaCyc, so a group may be only a fragment of its pathway.
Identifiers like fpt:BZ13_767 are KEGG genes, often of other species, which seem to stand in for this genome's matching genes.

reaction | equation | compartment | EC | gene rule | PMID
rxn03617_c: 3-hydroxypimeloyl-CoA:NAD+ oxidoreductase | 3-Hydroxypimelyl-CoA + NAD <=> 3-Ketopimelyl-CoA + NADH + H+ | cytosol | 1.1.1.259 | fpt:BZ13_767 | -
rxn03866_c: dicarboxylate 3oxoacyl-coa thiolase (c7:0) | CoA + 3-Ketopimelyl-CoA <=> Glutaryl-CoA + Acetyl-CoA | cytosol | 2.3.1.- | fcf:FNFX1_1476 | -
rxn02483_c: 4-Carboxymuconolactone carboxy-lyase | 4-Carboxymuconolactone + H+ => 3-oxoadipate-enol-lactone + CO2 | cytosol | 4.1.1.44 | fmi:F0R74_09860 or fpt:BZ13_1927 | -
rxn15641_c: 2,5-Dihydro-5-oxofuran-2-acetate lyase (decyclizing) | cis,cis-Muconate + H+ <=> (+)-Muconolactone | cytosol | 5.5.1.1 | cdx:CDES_10920 | -